A KEGG organism pathway
Organism: Clostridium estertheticum (Prokaryotes > Bacteria > Clostridia > Clostridium) (part 2 of 2)
Genes are placed on KEGG's reference pathway by orthology. The organism may not use every step.

Further reactions:
  Acetyl-CoA <=> Malonyl-CoA. ATP + Acetyl-CoA + HCO3- <=> ADP + Orthophosphate + Malonyl-CoA (R00742, EC 6.4.1.2). Catalysed by acetyl-CoA carboxylase, biotin carboxylase subunit: A7L45_10985, A7L45_21625; acetyl-CoA carboxylase carboxyl transferase subunit alpha: A7L45_10975, A7L45_21615; acetyl-CoA carboxylase carboxyl transferase subunit beta: A7L45_10980, A7L45_21620; acetyl-CoA carboxylase biotin carboxyl carrier protein: A7L45_10990, A7L45_21635.
  Acetaldehyde <=> Acetate. Acetaldehyde + NAD+ + H2O <=> Acetate + NADH + H+ (R00710, EC 1.2.1.3). Catalysed by aldehyde dehydrogenase (NAD+): A7L45_02780.
  cis-beta-D-Glucosyl-2-hydroxycinnamate <=> cis-2-Hydroxycinnamate. cis-beta-D-Glucosyl-2-hydroxycinnamate + H2O <=> cis-2-Hydroxycinnamate + D-Glucose (R04998, EC 3.2.1.21). Catalysed by beta-glucosidase: A7L45_08750; beta-glucosidase: A7L45_06570.
  Malonyl-CoA <=> Dodecanoyl-[acyl-carrier protein]. Malonyl-CoA + Acetyl-CoA <=> Dodecanoyl-[acyl-carrier protein] (R11671). Catalysed by 3-oxoacyl-[acyl-carrier protein] reductase: A7L45_05375, A7L45_21645; [acyl-carrier-protein] S-malonyltransferase: A7L45_21650.
  L-Aspartate <=> Oxaloacetate. L-Aspartate + 2-Oxoglutarate <=> Oxaloacetate + L-Glutamate (R00355, EC 2.6.1.1). Catalysed by aspartate aminotransferase: A7L45_12820, A7L45_12885; aspartate aminotransferase: A7L45_04795.
  Oxaloacetate <=> Phosphoenolpyruvate. ATP + Oxaloacetate <=> ADP + Phosphoenolpyruvate + CO2 (R00341, EC 4.1.1.49). Catalysed by phosphoenolpyruvate carboxykinase (ATP): A7L45_03630.
  Glycerone phosphate <=> sn-Glycerol 1-phosphate. sn-Glycerol 1-phosphate + NAD+ <=> Glycerone phosphate + NADH + H+ (R05679, EC 1.1.1.261). Catalysed by glycerol-1-phosphate dehydrogenase [NAD(P)+]: A7L45_08600, A7L45_11055.
  Glycerone phosphate <=> sn-Glycerol 1-phosphate. sn-Glycerol 1-phosphate + NADP+ <=> Glycerone phosphate + NADPH + H+ (R05680, EC 1.1.1.261). Catalysed by glycerol-1-phosphate dehydrogenase [NAD(P)+]: A7L45_08600, A7L45_11055.
  Pyruvate <=> Phosphoenolpyruvate. ATP + Pyruvate <=> ADP + Phosphoenolpyruvate (R00200, EC 2.7.1.40). Catalysed by pyruvate kinase: A7L45_02765, A7L45_16000, A7L45_19895.
  Pyruvate <=> Acetyl-CoA. Pyruvate + CoA + NAD+ <=> Acetyl-CoA + CO2 + NADH + H+ (R00209, EC 1.2.1.104). Catalysed by dihydrolipoyl dehydrogenase: A7L45_15515.
  Pyruvate <=> Acetyl-CoA. 2 Reduced ferredoxin + Acetyl-CoA + CO2 + 2 H+ <=> 2 Oxidized ferredoxin + Pyruvate + CoA (R01196, EC 1.2.7.1). Catalysed by pyruvate-ferredoxin/flavodoxin oxidoreductase: A7L45_05760, A7L45_09465, A7L45_14490, A7L45_14980.
  L-Tyrosine <=> 3-(4-Hydroxyphenyl)pyruvate. L-Tyrosine + 2-Oxoglutarate <=> 3-(4-Hydroxyphenyl)pyruvate + L-Glutamate (R00734, EC 2.6.1.1, 2.6.1.9). Catalysed by aspartate aminotransferase: A7L45_12820, A7L45_12885; histidinol-phosphate aminotransferase: A7L45_10485; aspartate aminotransferase: A7L45_04795.
  Dimethylallyl diphosphate <=> tRNA containing 6-isopentenyladenosine. Dimethylallyl diphosphate + tRNA adenine <=> Diphosphate + tRNA containing 6-isopentenyladenosine (R01122, EC 2.5.1.75). Catalysed by tRNA dimethylallyltransferase: A7L45_12800.
  Dimethylallyl diphosphate <=> 1-Hydroxy-2-methyl-2-butenyl 4-diphosphate. Dimethylallyl diphosphate + 2 Oxidized ferredoxin + H2O <=> 1-Hydroxy-2-methyl-2-butenyl 4-diphosphate + 2 Reduced ferredoxin + 2 H+ (R08210, EC 1.17.7.4). Catalysed by 4-hydroxy-3-methylbut-2-en-1-yl diphosphate reductase: A7L45_12830.
  2-Oxoglutarate <=> Succinyl-CoA. 2-Oxoglutarate + CoA + NAD+ <=> Succinyl-CoA + CO2 + NADH + H+ (R08549, EC 1.2.1.105). Catalysed by dihydrolipoyl dehydrogenase: A7L45_15515.
  L-Glutamate <=> 2-Oxoglutarate. 2 L-Glutamate + NADP+ <=> L-Glutamine + 2-Oxoglutarate + NADPH + H+ (R00114, EC 1.4.1.13). Catalysed by glutamate synthase (NADPH) large chain: A7L45_10215; glutamate synthase (NADPH) small chain: A7L45_01635, gltD (A7L45_10210).
  L-Glutamate <=> L-Glutamyl 5-phosphate. ATP + L-Glutamate <=> ADP + L-Glutamyl 5-phosphate (R00239, EC 2.7.2.11). Catalysed by glutamate 5-kinase: A7L45_05150.
  N-Acetyl-L-glutamate <=> N-Acetyl-L-glutamate 5-phosphate. ATP + N-Acetyl-L-glutamate <=> ADP + N-Acetyl-L-glutamate 5-phosphate (R02649, EC 2.7.2.8). Catalysed by acetylglutamate kinase: A7L45_05600.
  3-Phospho-D-glycerate <=> 3-Phospho-D-glyceroyl phosphate. ATP + 3-Phospho-D-glycerate <=> ADP + 3-Phospho-D-glyceroyl phosphate (R01512, EC 2.7.2.3). Catalysed by phosphoglycerate kinase: pgk (A7L45_19495).
  3-Phospho-D-glycerate <=> 3-Phosphonooxypyruvate. 3-Phospho-D-glycerate + NAD+ <=> 3-Phosphonooxypyruvate + NADH + H+ (R01513, EC 1.1.1.95). Catalysed by D-3-phosphoglycerate dehydrogenase / 2-oxoglutarate reductase: A7L45_00350.
  L-Serine <=> Pyruvate. L-Serine <=> Pyruvate + Ammonia (R00220, EC 4.3.1.17, 4.3.1.19). Catalysed by L-serine dehydratase: A7L45_03670, A7L45_03675, A7L45_19590, A7L45_19595; threonine dehydratase: A7L45_17005.
  L-Serine <=> O-Phospho-L-serine. O-Phospho-L-serine + H2O <=> L-Serine + Orthophosphate (R00582, EC 3.1.3.3). Catalysed by phosphoserine phosphatase: A7L45_10550.
  L-Cystathionine <=> L-Homocysteine. L-Cystathionine + H2O <=> L-Homocysteine + Ammonia + Pyruvate (R01286, EC 4.4.1.13). Catalysed by cysteine-S-conjugate beta-lyase: A7L45_20470.
  L-Homocysteine <=> L-Methionine. 5-Methyltetrahydrofolate + L-Homocysteine <=> Tetrahydrofolate + L-Methionine (R00946, EC 2.1.1.13). Catalysed by 5-methyltetrahydrofolate--homocysteine methyltransferase: A7L45_06895; methionine synthase / methylenetetrahydrofolate reductase (NADH): A7L45_18015.
  2-(2'-Methylthio)ethylmalic acid <=> 3-(2'-Methylthio)ethylmalic acid (R08620, EC 4.2.1.170). Catalysed by 3-isopropylmalate/(R)-2-methylmalate dehydratase large subunit: A7L45_16705.
  2-Oxo-5-methylthiopentanoic acid <=> Homomethionine. 2-Oxo-5-methylthiopentanoic acid + L-Amino acid <=> Homomethionine + 2-Oxo acid (R08622, EC 2.6.1.-). Catalysed by branched-chain amino acid aminotransferase: A7L45_01495, A7L45_14475.
  L-Homocysteine <=> L-Methionine. S-Methyl-L-methionine + L-Homocysteine <=> 2 L-Methionine (R11063, EC 2.1.1.10). Catalysed by homocysteine S-methyltransferase: A7L45_02980.
  D-Glycerate <=> 2-Phospho-D-glycerate. D-Glycerate + ATP <=> 2-Phospho-D-glycerate + ADP (R08572, EC 2.7.1.165). Catalysed by glycerate 2-kinase: A7L45_12355.
  2-Phospho-D-glycerate <=> Phosphoenolpyruvate. 2-Phospho-D-glycerate <=> Phosphoenolpyruvate + H2O (R00658, EC 4.2.1.11). Catalysed by enolase 1/2/3: A7L45_19480.
  2-Phospho-D-glycerate <=> 3-Phospho-D-glycerate (R01518, EC 5.4.2.11, 5.4.2.12). Catalysed by 2,3-bisphosphoglycerate-dependent phosphoglycerate mutase: gpmA (A7L45_04500); 2,3-bisphosphoglycerate-independent phosphoglycerate mutase: A7L45_19485; 2,3-bisphosphoglycerate-independent phosphoglycerate mutase: A7L45_06905.
  Ammonia <=> Carbamoyl phosphate. ATP + Ammonia + HCO3- <=> ADP + Carbamoyl phosphate + H2O (R00150, EC 2.7.2.2). Catalysed by carbamate kinase: A7L45_16520.
  Ammonia <=> L-Glutamine. L-Glutamine + H2O <=> L-Glutamate + Ammonia (R00256, EC 6.3.5.5). Catalysed by carbamoyl-phosphate synthase large subunit: A7L45_10790; carbamoyl-phosphate synthase small subunit: A7L45_10785.
  L-Proline <=> (S)-1-Pyrroline-5-carboxylate. L-Proline + NAD+ <=> (S)-1-Pyrroline-5-carboxylate + NADH + H+ (R01248, EC 1.5.1.2). Catalysed by pyrroline-5-carboxylate reductase: A7L45_03570, A7L45_21605.
  L-Proline <=> (S)-1-Pyrroline-5-carboxylate. L-Proline + NADP+ <=> (S)-1-Pyrroline-5-carboxylate + NADPH + H+ (R01251, EC 1.5.1.2). Catalysed by pyrroline-5-carboxylate reductase: A7L45_03570, A7L45_21605.
  ATP + Glycerol <=> ADP + sn-Glycerol 3-phosphate (R00847, EC 2.7.1.30). Catalysed by glycerol kinase: A7L45_06605, A7L45_10525.
  Links Glycerol and Glycerone. Glycerol + NAD+ <=> Glycerone + NADH + H+ (R01034, EC 1.1.1.6). Catalysed by glycerol dehydrogenase: gldA (A7L45_05700).
  Links D-Glyceraldehyde and D-Glycerate. D-Glyceraldehyde + NAD+ + H2O <=> D-Glycerate + NADH + H+ (R01752, EC 1.2.1.3). Catalysed by aldehyde dehydrogenase (NAD+): A7L45_02780.
  Links Triacylglycerol and 1,2-Diacyl-sn-glycerol. Triacylglycerol + H2O <=> 1,2-Diacyl-sn-glycerol + Fatty acid (R02250, EC 3.1.1.3). Catalysed by triacylglycerol lipase: A7L45_10835, A7L45_19215.
  CDP-diacylglycerol <=> Phosphatidylserine. CDP-diacylglycerol + L-Serine <=> CMP + Phosphatidylserine (R01800, EC 2.7.8.8). Catalysed by CDP-diacylglycerol---serine O-phosphatidyltransferase: A7L45_02415, A7L45_19580.
  Phosphatidylserine <=> Phosphatidylethanolamine. Phosphatidylserine <=> Phosphatidylethanolamine + CO2 (R02055, EC 4.1.1.65). Catalysed by phosphatidylserine decarboxylase: A7L45_15525.
  Phosphatidate <=> CDP-diacylglycerol. CTP + Phosphatidate <=> Diphosphate + CDP-diacylglycerol (R01799, EC 2.7.7.41). Catalysed by phosphatidate cytidylyltransferase: A7L45_13005.
  Phosphatidate <=> 1-Acyl-sn-glycerol 3-phosphate. Phosphatidate + CoA <=> 1-Acyl-sn-glycerol 3-phosphate + Acyl-CoA (R02241, EC 2.3.1.51). Catalysed by 1-acyl-sn-glycerol-3-phosphate acyltransferase: A7L45_01410, A7L45_18265.
  Phosphatidylcholine <=> 1,2-Diacyl-sn-glycerol. Phosphatidylcholine + H2O <=> 1,2-Diacyl-sn-glycerol + Choline phosphate (R01312, EC 3.1.4.3). Catalysed by phospholipase C: A7L45_15730.
  1,2-Diacyl-sn-glycerol <=> Phosphatidate. ATP + 1,2-Diacyl-sn-glycerol <=> ADP + Phosphatidate (R02240, EC 2.7.1.107). Catalysed by diacylglycerol kinase (ATP): A7L45_15045.
  Phosphatidylethanolamine <=> 1,2-Diacyl-sn-glycerol. Phosphatidylethanolamine + H2O <=> 1,2-Diacyl-sn-glycerol + Ethanolamine phosphate (R02052, EC 3.1.4.3). Catalysed by phospholipase C: A7L45_15730.
  ADP <=> ATP. ATP + NDP <=> ADP + Nucleoside triphosphate (R00331, EC 2.7.4.6). Catalysed by nucleoside-diphosphate kinase: A7L45_15790.
  L-Glutamate 5-semialdehyde <=> L-Glutamyl 5-phosphate. L-Glutamate 5-semialdehyde + Orthophosphate + NADP+ <=> L-Glutamyl 5-phosphate + NADPH + H+ (R03313, EC 1.2.1.41). Catalysed by glutamate-5-semialdehyde dehydrogenase: A7L45_05155.
  N-Acetyl-L-glutamate 5-semialdehyde <=> N-Acetyl-L-glutamate 5-phosphate. N-Acetyl-L-glutamate 5-semialdehyde + Orthophosphate + NADP+ <=> N-Acetyl-L-glutamate 5-phosphate + NADPH + H+ (R03443, EC 1.2.1.38). Catalysed by N-acetyl-gamma-glutamyl-phosphate reductase: A7L45_20175.
  S-Adenosylmethioninamine + Putrescine <=> Spermidine. S-Adenosylmethioninamine + Putrescine <=> 5'-Methylthioadenosine + Spermidine (R01920, EC 2.5.1.16). Catalysed by spermidine synthase: A7L45_09430.
  sn-Glycerol 3-phosphate <=> Glycerone phosphate. sn-Glycerol 3-phosphate + NAD+ <=> Glycerone phosphate + NADH + H+ (R00842, EC 1.1.1.94). Catalysed by glycerol-3-phosphate dehydrogenase (NAD(P)+): A7L45_01520, A7L45_08605, A7L45_11435.
  sn-Glycerol 3-phosphate <=> Glycerone phosphate. sn-Glycerol 3-phosphate + NADP+ <=> Glycerone phosphate + NADPH + H+ (R00844, EC 1.1.1.94). Catalysed by glycerol-3-phosphate dehydrogenase (NAD(P)+): A7L45_01520, A7L45_08605, A7L45_11435.
  sn-Glycerol 3-phosphate <=> Glycerone phosphate. sn-Glycerol 3-phosphate + FAD <=> Glycerone phosphate + FADH2 (R00848, EC 1.1.5.3). Catalysed by glycerol-3-phosphate dehydrogenase: A7L45_04975, A7L45_10540.
  D-Ribulose 5-phosphate <=> D-Xylulose 5-phosphate (R01529, EC 5.1.3.1). Catalysed by ribulose-phosphate 3-epimerase: A7L45_13240.
  D-Fructose 6-phosphate <=> D-Fructose 1,6-bisphosphate. ATP + D-Fructose 6-phosphate <=> ADP + D-Fructose 1,6-bisphosphate (R00756, EC 2.7.1.11). Catalysed by 6-phosphofructokinase 1: A7L45_19900; ATP-dependent phosphofructokinase / diphosphate-dependent phosphofructokinase: A7L45_06635, A7L45_15885.
  D-Fructose 1,6-bisphosphate <=> Glycerone phosphate + D-Glyceraldehyde 3-phosphate (R01068, EC 4.1.2.13). Catalysed by fructose-bisphosphate aldolase, class I: A7L45_17645; fructose-bisphosphate aldolase, class II: A7L45_09115, A7L45_19615.
  D-Glyceraldehyde 3-phosphate <=> Glycerone phosphate (R01015, EC 5.3.1.1). Catalysed by triosephosphate isomerase (TIM): A7L45_19490.
  D-Glyceraldehyde 3-phosphate <=> 3-Phospho-D-glyceroyl phosphate. D-Glyceraldehyde 3-phosphate + Orthophosphate + NAD+ <=> 3-Phospho-D-glyceroyl phosphate + NADH + H+ (R01061, EC 1.2.1.12). Catalysed by glyceraldehyde 3-phosphate dehydrogenase (phosphorylating): A7L45_19500.
  D-Glyceraldehyde 3-phosphate + D-Fructose 6-phosphate <=> D-Erythrose 4-phosphate + D-Xylulose 5-phosphate. D-Fructose 6-phosphate + D-Glyceraldehyde 3-phosphate <=> D-Erythrose 4-phosphate + D-Xylulose 5-phosphate (R01067, EC 2.2.1.1). Catalysed by transketolase: A7L45_05285, A7L45_08820.
  D-Glyceraldehyde 3-phosphate + Sedoheptulose 7-phosphate <=> D-Xylulose 5-phosphate + D-Ribose 5-phosphate. Sedoheptulose 7-phosphate + D-Glyceraldehyde 3-phosphate <=> D-Ribose 5-phosphate + D-Xylulose 5-phosphate (R01641, EC 2.2.1.1). Catalysed by transketolase: A7L45_05285, A7L45_08820.
  D-Ribose 5-phosphate <=> 5-Phospho-alpha-D-ribose 1-diphosphate. ATP + D-Ribose 5-phosphate <=> AMP + 5-Phospho-alpha-D-ribose 1-diphosphate (R01049, EC 2.7.6.1). Catalysed by ribose-phosphate pyrophosphokinase: A7L45_21325.
  D-Ribose 5-phosphate <=> D-Ribulose 5-phosphate (R01056, EC 5.3.1.6). Catalysed by ribose 5-phosphate isomerase B: A7L45_01140, A7L45_03285.
  D-Glyceraldehyde 3-phosphate + Sedoheptulose 7-phosphate <=> D-Erythrose 4-phosphate + D-Fructose 6-phosphate. Sedoheptulose 7-phosphate + D-Glyceraldehyde 3-phosphate <=> D-Erythrose 4-phosphate + D-Fructose 6-phosphate (R08575, EC 2.2.1.2). Catalysed by transaldolase: A7L45_04900.
  D-Fructose 6-phosphate <=> D-Fructose 1,6-bisphosphate. D-Fructose 1,6-bisphosphate + H2O <=> D-Fructose 6-phosphate + Orthophosphate (R00762, EC 3.1.3.11). Catalysed by fructose-1,6-bisphosphatase III: A7L45_01440.
  D-Fructose 6-phosphate <=> D-Fructose 1,6-bisphosphate. Diphosphate + D-Fructose 6-phosphate <=> Orthophosphate + D-Fructose 1,6-bisphosphate (R00764, EC 2.7.1.90). Catalysed by ATP-dependent phosphofructokinase / diphosphate-dependent phosphofructokinase: A7L45_06635, A7L45_15885.
  2-Oxoadipate <=> Glutaryl-CoA. 2-Oxoadipate + CoA + NAD+ <=> Glutaryl-CoA + CO2 + NADH + H+ (R01933, EC 1.2.1.-). Catalysed by dihydrolipoyl dehydrogenase: A7L45_15515.
  Indole <=> L-Tryptophan. L-Serine + Indole <=> L-Tryptophan + H2O (R00674, EC 4.2.1.20). Catalysed by tryptophan synthase alpha chain: A7L45_10595; tryptophan synthase beta chain: A7L45_10600.
  S-Adenosyl-L-methionine <=> S-Adenosylmethioninamine. S-Adenosyl-L-methionine + H+ <=> S-Adenosylmethioninamine + CO2 (R00178, EC 4.1.1.50). Catalysed by S-adenosylmethionine decarboxylase: A7L45_18970.
  L-Arginine <=> L-Citrulline. L-Arginine + H2O <=> L-Citrulline + Ammonia (R00552, EC 3.5.3.6). Catalysed by arginine deiminase: A7L45_16540.
  L-Arginine <=> Agmatine. L-Arginine <=> Agmatine + CO2 (R00566, EC 4.1.1.19). Catalysed by arginine decarboxylase: A7L45_12190.
  Prephenate <=> 3-(4-Hydroxyphenyl)pyruvate. Prephenate + NAD+ <=> 3-(4-Hydroxyphenyl)pyruvate + CO2 + NADH + H+ (R01728, EC 1.3.1.12). Catalysed by prephenate dehydrogenase: A7L45_10560.
  Isocitrate <=> 2-Oxoglutarate. Isocitrate + NAD+ <=> 2-Oxoglutarate + CO2 + NADH + H+ (R00709, EC 1.1.1.41). Catalysed by isocitrate dehydrogenase (NAD+): A7L45_00875.
  (S)-Malate <=> Fumarate. (S)-Malate <=> Fumarate + H2O (R01082, EC 4.2.1.2). Catalysed by fumarate hydratase subunit alpha: A7L45_12235; fumarate hydratase subunit beta: A7L45_12230.
  D-Glucose 1-phosphate <=> alpha-D-Glucose 6-phosphate (R00959, EC 5.4.2.2). Catalysed by phosphoglucomutase: A7L45_12185, A7L45_20360.
  alpha-D-Glucose 6-phosphate <=> beta-D-Glucose 6-phosphate (R02739, EC 5.3.1.9). Catalysed by glucose-6-phosphate isomerase: A7L45_01545.
  beta-D-Glucose 6-phosphate <=> D-Glucono-1,5-lactone 6-phosphate. beta-D-Glucose 6-phosphate + NADP+ <=> D-Glucono-1,5-lactone 6-phosphate + NADPH + H+ (R02736, EC 1.1.1.363, 1.1.1.49). Catalysed by glucose-6-phosphate 1-dehydrogenase: A7L45_06320.
  6-Phospho-D-gluconate <=> D-Ribulose 5-phosphate. 6-Phospho-D-gluconate + NADP+ <=> D-Ribulose 5-phosphate + CO2 + NADPH + H+ (R01528, EC 1.1.1.44). Catalysed by 6-phosphogluconate dehydrogenase: A7L45_06755.
  6-Phospho-D-gluconate <=> D-Ribulose 5-phosphate. 6-Phospho-D-gluconate + NAD+ <=> D-Ribulose 5-phosphate + CO2 + NADH + H+ (R10221, EC 1.1.1.343). Catalysed by 6-phosphogluconate dehydrogenase: A7L45_06755.
  beta-D-Glucose 6-phosphate <=> D-Glucono-1,5-lactone 6-phosphate. beta-D-Glucose 6-phosphate + NAD+ <=> D-Glucono-1,5-lactone 6-phosphate + NADH + H+ (R10907, EC 1.1.1.363). Catalysed by glucose-6-phosphate 1-dehydrogenase: A7L45_06320.
  alpha-D-Glucose 6-phosphate <=> beta-D-Fructose 6-phosphate (R02740, EC 5.3.1.9). Catalysed by glucose-6-phosphate isomerase: A7L45_01545.
  alpha-D-Glucose 6-phosphate <=> D-Fructose 6-phosphate (R13199, EC 5.3.1.9). Catalysed by glucose-6-phosphate isomerase: A7L45_01545.
  D-Glucose 1-phosphate <=> D-Glucose 6-phosphate (R08639, EC 5.4.2.2). Catalysed by phosphoglucomutase: A7L45_12185, A7L45_20360.
  D-Glucose 6-phosphate <=> D-Glucose. ATP + D-Glucose <=> ADP + D-Glucose 6-phosphate (R00299, EC 2.7.1.2). Catalysed by glucokinase: A7L45_11350.
  D-Glucose 6-phosphate <=> D-Fructose 6-phosphate (R00771, EC 5.3.1.9). Catalysed by glucose-6-phosphate isomerase: A7L45_01545.
  myo-Inositol <=> 2,4,6/3,5-Pentahydroxycyclohexanone. myo-Inositol + NAD+ <=> 2,4,6/3,5-Pentahydroxycyclohexanone + NADH + H+ (R01183, EC 1.1.1.18). Catalysed by myo-inositol 2-dehydrogenase / D-chiro-inositol 1-dehydrogenase: A7L45_09135.
  Starch <=> D-Glucose 1-phosphate. Starch + Orthophosphate <=> Amylose + D-Glucose 1-phosphate (R02111, EC 2.4.1.1). Catalysed by glycogen phosphorylase: A7L45_01490, A7L45_18950; pullulanase: A7L45_11315, A7L45_11375.
  Starch <=> Maltose + Dextrin. Starch <=> Dextrin + Maltose (R02112, EC 3.2.1.1). Catalysed by alpha-amylase: A7L45_18000.
  Maltodextrin <=> Maltose. Maltodextrin + H2O <=> Maltose (R11262, EC 3.2.1.1). Catalysed by alpha-amylase: A7L45_18000.
  L-Homoserine <=> O-Succinyl-L-homoserine. Succinyl-CoA + L-Homoserine <=> CoA + O-Succinyl-L-homoserine (R01777, EC 2.3.1.46). Catalysed by homoserine O-succinyltransferase/O-acetyltransferase: A7L45_05000.
  O-Succinyl-L-homoserine <=> Succinate + L-Cystathionine. O-Succinyl-L-homoserine + L-Cysteine <=> L-Cystathionine + Succinate (R03260, EC 2.5.1.48). Catalysed by cystathionine gamma-synthase: A7L45_03425.
  Succinate <=> Succinyl-CoA. Succinyl-CoA + Acetate <=> Acetyl-CoA + Succinate (R10343, EC 2.8.3.18). Catalysed by succinyl-CoA:acetate CoA-transferase: A7L45_11965.
  L-Threonine <=> Glycine. L-Threonine <=> Glycine + Acetaldehyde (R00751, EC 4.1.2.48). Catalysed by threonine aldolase: A7L45_10270.
  L-Threonine <=> 2-Oxobutanoate. L-Threonine <=> 2-Oxobutanoate + Ammonia (R00996, EC 4.3.1.19). Catalysed by threonine dehydratase: A7L45_17005.
  Aminofructose 6-phosphate <=> Iminoerythrose 4-phosphate. Aminofructose 6-phosphate + D-Ribose 5-phosphate <=> Iminoerythrose 4-phosphate + Sedoheptulose 7-phosphate (R06590, EC 2.2.1.1). Catalysed by transketolase: A7L45_05285, A7L45_08820.
  AMP <=> ADP. ATP + AMP <=> 2 ADP (R00127, EC 2.7.4.3). Catalysed by adenylate kinase: A7L45_20805.
  IMP <=> 1-(5'-Phosphoribosyl)-5-formamido-4-imidazolecarboxamide. IMP + H2O <=> 1-(5'-Phosphoribosyl)-5-formamido-4-imidazolecarboxamide (R01127, EC 3.5.4.10). Catalysed by phosphoribosylaminoimidazolecarboxamide formyltransferase / IMP cyclohydrolase: A7L45_14915, A7L45_20320.
  IMP <=> Xanthosine 5'-phosphate. IMP + NAD+ + H2O <=> Xanthosine 5'-phosphate + NADH + H+ (R01130, EC 1.1.1.205). Catalysed by IMP dehydrogenase: A7L45_01665.
  Xanthosine 5'-phosphate <=> Xanthine. Xanthosine 5'-phosphate + Diphosphate <=> Xanthine + 5-Phospho-alpha-D-ribose 1-diphosphate (R02142, EC 2.4.2.22, 2.4.2.8). Catalysed by hypoxanthine phosphoribosyltransferase: A7L45_11885, A7L45_21185; xanthine phosphoribosyltransferase: A7L45_18940.
  Xanthosine 5'-phosphate <=> Xanthosine. Xanthosine 5'-phosphate + H2O <=> Xanthosine + Orthophosphate (R02719, EC 3.1.3.5). Catalysed by 5'/3'-nucleotidase: A7L45_18025; 2',3'-cyclic-nucleotide 2'-phosphodiesterase / 3'-nucleotidase / 5'-nucleotidase: A7L45_18780.
  Xanthosine <=> Xanthine. Xanthosine + Orthophosphate <=> Xanthine + alpha-D-Ribose 1-phosphate (R02297, EC 2.4.2.1). Catalysed by purine-nucleoside phosphorylase: A7L45_11395.
  L-Asparagine <=> L-Aspartate. L-Asparagine + H2O <=> L-Aspartate + Ammonia (R00485, EC 3.5.1.1). Catalysed by L-asparaginase: A7L45_13320.
  Sulfate <=> Adenylyl sulfate. ATP + Sulfate <=> Diphosphate + Adenylyl sulfate (R00529, EC 2.7.7.4). Catalysed by sulfate adenylyltransferase subunit 1: A7L45_10260; sulfate adenylyltransferase subunit 2: A7L45_10255.
  L-Asparagine <=> L-Aspartate. ATP + L-Aspartate + L-Glutamine + H2O <=> AMP + Diphosphate + L-Asparagine + L-Glutamate (R00578, EC 6.3.5.4). Catalysed by asparagine synthase (glutamine-hydrolysing): A7L45_08480, A7L45_19765.
  (S)-Lactate <=> Pyruvate. (S)-Lactate + NAD+ <=> Pyruvate + NADH + H+ (R00703, EC 1.1.1.27). Catalysed by L-lactate dehydrogenase: A7L45_03225, A7L45_16920.
  Ethanol <=> Acetaldehyde. Ethanol + NAD+ <=> Acetaldehyde + NADH + H+ (R00754, EC 1.1.1.1). Catalysed by acetaldehyde dehydrogenase / alcohol dehydrogenase: A7L45_07240, A7L45_08380.
  5-Phosphoribosylamine <=> 5-Phospho-alpha-D-ribose 1-diphosphate. 5-Phosphoribosylamine + Diphosphate + L-Glutamate <=> L-Glutamine + 5-Phospho-alpha-D-ribose 1-diphosphate + H2O (R01072, EC 2.4.2.14). Catalysed by amidophosphoribosyltransferase: A7L45_14930.
  L-Leucine <=> 4-Methyl-2-oxopentanoate. L-Leucine + 2-Oxoglutarate <=> 4-Methyl-2-oxopentanoate + L-Glutamate (R01090, EC 2.6.1.42). Catalysed by branched-chain amino acid aminotransferase: A7L45_01495, A7L45_14475.
  Butanoyl-CoA <=> Crotonoyl-CoA. Butanoyl-CoA + FAD <=> FADH2 + Crotonoyl-CoA (R01175, EC 1.3.8.1). Catalysed by butyryl-CoA dehydrogenase: A7L45_01605, A7L45_02330, A7L45_09165.
  alpha-D-Glucose <=> beta-D-Glucose (R01602, EC 5.1.3.3). Catalysed by aldose 1-epimerase: A7L45_16600.
  beta-D-Glucose <=> beta-D-Glucose 6-phosphate. ATP + beta-D-Glucose <=> ADP + beta-D-Glucose 6-phosphate (R01600, EC 2.7.1.2). Catalysed by glucokinase: A7L45_11350.
  Apo-[acyl-carrier protein] <=> Acyl-carrier protein. CoA + Apo-[acyl-carrier protein] <=> Adenosine 3',5'-bisphosphate + Acyl-carrier protein (R01625, EC 2.7.8.7). Catalysed by holo-[acyl-carrier protein] synthase: A7L45_20025.
  alpha-D-Glucose <=> alpha-D-Glucose 6-phosphate. ATP + alpha-D-Glucose <=> ADP + alpha-D-Glucose 6-phosphate (R01786, EC 2.7.1.2). Catalysed by glucokinase: A7L45_11350.
  N-Acetylornithine <=> N-Acetyl-L-glutamate 5-semialdehyde. N-Acetylornithine + 2-Oxoglutarate <=> N-Acetyl-L-glutamate 5-semialdehyde + L-Glutamate (R02283, EC 2.6.1.11). Catalysed by acetylornithine/N-succinyldiaminopimelate aminotransferase: A7L45_05605.
  Prunasin <=> Mandelonitrile. Prunasin + H2O <=> Mandelonitrile + D-Glucose (R02558, EC 3.2.1.21). Catalysed by beta-glucosidase: A7L45_08750; beta-glucosidase: A7L45_06570.
  (R,R)-Butane-2,3-diol <=> (R)-Acetoin. (R,R)-Butane-2,3-diol + NAD+ <=> (R)-Acetoin + NADH + H+ (R02946, EC 1.1.1.4). Catalysed by (R,R)-butanediol dehydrogenase / meso-butanediol dehydrogenase / diacetyl reductase: A7L45_04245.
  Prunasin <=> Amygdalin. Prunasin + D-Glucose <=> Amygdalin + H2O (R02985, EC 3.2.1.21). Catalysed by beta-glucosidase: A7L45_08750; beta-glucosidase: A7L45_06570.
  (S)-3-Hydroxybutanoyl-CoA <=> Crotonoyl-CoA. (S)-3-Hydroxybutanoyl-CoA <=> Crotonoyl-CoA + H2O (R03026, EC 4.2.1.150). Catalysed by short-chain-enoyl-CoA hydratase: A7L45_01600, A7L45_09170.
  (S)-2-Methylbutanoyl-CoA <=> 2-Methylbut-2-enoyl-CoA. (S)-2-Methylbutanoyl-CoA + Acceptor <=> 2-Methylbut-2-enoyl-CoA + Reduced acceptor (R03172, EC 1.3.8.1). Catalysed by butyryl-CoA dehydrogenase: A7L45_01605, A7L45_02330, A7L45_09165.
  5-Phosphoribosylamine <=> 5'-Phosphoribosylglycinamide. ATP + 5-Phosphoribosylamine + Glycine <=> ADP + Orthophosphate + 5'-Phosphoribosylglycinamide (R04144, EC 6.3.4.13). Catalysed by phosphoribosylamine---glycine ligase: A7L45_14910.
  5'-Phosphoribosylglycinamide <=> 5'-Phosphoribosyl-N-formylglycinamide. 10-Formyltetrahydrofolate + 5'-Phosphoribosylglycinamide <=> Tetrahydrofolate + 5'-Phosphoribosyl-N-formylglycinamide (R04325, EC 2.1.2.2). Catalysed by phosphoribosylglycinamide formyltransferase 1: A7L45_14920.
  5'-Phosphoribosyl-N-formylglycinamide <=> 2-(Formamido)-N1-(5'-phosphoribosyl)acetamidine. ATP + 5'-Phosphoribosyl-N-formylglycinamide + L-Glutamine + H2O <=> ADP + Orthophosphate + 2-(Formamido)-N1-(5'-phosphoribosyl)acetamidine + L-Glutamate (R04463, EC 6.3.5.3). Catalysed by phosphoribosylformylglycinamidine synthase: A7L45_14945.
  2-(Formamido)-N1-(5'-phosphoribosyl)acetamidine <=> Aminoimidazole ribotide. ATP + 2-(Formamido)-N1-(5'-phosphoribosyl)acetamidine <=> ADP + Orthophosphate + Aminoimidazole ribotide (R04208, EC 6.3.3.1). Catalysed by phosphoribosylformylglycinamidine cyclo-ligase: A7L45_14925.
  5-Carboxyamino-1-(5-phospho-D-ribosyl)imidazole <=> 1-(5-Phospho-D-ribosyl)-5-amino-4-imidazolecarboxylate (R07405, EC 5.4.99.18). Catalysed by 5-(carboxyamino)imidazole ribonucleotide mutase: A7L45_14940.
  1-(5-Phospho-D-ribosyl)-5-amino-4-imidazolecarboxylate <=> 1-(5'-Phosphoribosyl)-5-amino-4-(N-succinocarboxamide)-imidazole. ATP + 1-(5-Phospho-D-ribosyl)-5-amino-4-imidazolecarboxylate + L-Aspartate <=> ADP + Orthophosphate + 1-(5'-Phosphoribosyl)-5-amino-4-(N-succinocarboxamide)-imidazole (R04591, EC 6.3.2.6). Catalysed by phosphoribosylaminoimidazole-succinocarboxamide synthase: A7L45_14935.
  1-(5'-Phosphoribosyl)-5-amino-4-(N-succinocarboxamide)-imidazole <=> 1-(5'-Phosphoribosyl)-5-amino-4-imidazolecarboxamide. 1-(5'-Phosphoribosyl)-5-amino-4-(N-succinocarboxamide)-imidazole <=> Fumarate + 1-(5'-Phosphoribosyl)-5-amino-4-imidazolecarboxamide (R04559, EC 4.3.2.2). Catalysed by adenylosuccinate lyase: A7L45_10950.
  1-(5'-Phosphoribosyl)-5-amino-4-imidazolecarboxamide <=> 1-(5'-Phosphoribosyl)-5-formamido-4-imidazolecarboxamide. 10-Formyltetrahydrofolate + 1-(5'-Phosphoribosyl)-5-amino-4-imidazolecarboxamide <=> Tetrahydrofolate + 1-(5'-Phosphoribosyl)-5-formamido-4-imidazolecarboxamide (R04560, EC 2.1.2.3). Catalysed by phosphoribosylaminoimidazolecarboxamide formyltransferase / IMP cyclohydrolase: A7L45_14915, A7L45_20320.
  meso-2,3-Butanediol <=> (S)-Acetoin. meso-2,3-Butanediol + NAD+ <=> (S)-Acetoin + NADH + H+ (R10504, EC 1.1.1.-). Catalysed by (R,R)-butanediol dehydrogenase / meso-butanediol dehydrogenase / diacetyl reductase: A7L45_04245.
  Links Sinigrin and Sinigrin-6-phosphate. Sinigrin + Protein N(pi)-phospho-L-histidine <=> Sinigrin-6-phosphate + Protein histidine (R13791, EC 2.7.1.-). Catalysed by beta-glucoside PTS system EIICBA component: A7L45_15435, A7L45_19790.
  UDP-glucose <=> D-Glucose 1-phosphate. UTP + D-Glucose 1-phosphate <=> Diphosphate + UDP-glucose (R00289, EC 2.7.7.9). Catalysed by UTP--glucose-1-phosphate uridylyltransferase: A7L45_12175, A7L45_20305.
  D-Fructose <=> D-Fructose 6-phosphate. ATP + D-Fructose <=> ADP + D-Fructose 6-phosphate (R00760, EC 2.7.1.4). Catalysed by fructokinase: A7L45_02360, A7L45_12655.
  Sucrose <=> D-Fructose. Sucrose + H2O <=> D-Fructose + D-Glucose (R00801, EC 3.2.1.20). Catalysed by alpha-glucosidase: A7L45_09030, A7L45_09035.
  Enzyme N6-(dihydrolipoyl)lysine + NAD+ <=> Enzyme N6-(lipoyl)lysine + NADH + H+ (R07618, EC 1.8.1.4). Catalysed by dihydrolipoyl dehydrogenase: A7L45_15515.
  Sinigrin-6-phosphate + H2O <=> Allyl isothiocyanate + Sulfate + D-Glucose 6-phosphate (R13792, EC 3.2.1.86). Catalysed by 6-phospho-beta-glucosidase: A7L45_19785.

Other genes on the map:
  A7L45_15025: pyruvate, phosphate dikinase [K01006; EC 2.7.9.1]
  A7L45_13165: phosphate acyltransferase [K03621; EC 2.3.1.274]
  A7L45_08850: LOR/SDH bifunctional protein [K28013; EC 4.3.1.12]
  A7L45_08855: LOR/SDH bifunctional protein [K28013; EC 4.3.1.12]

Name of this pathway: Biosynthesis of secondary metabolites - Clostridium estertheticum
KEGG pathway ceu01110

Modules complete in this genome:
  Lysine biosynthesis, DAP aminotransferase pathway, aspartate => lysine (M00527)
  Valine/isoleucine biosynthesis, pyruvate => valine / 2-oxobutanoate => isoleucine (M00019)
  Cysteine biosynthesis, serine => cysteine (M00021)
  Tryptophan biosynthesis, chorismate => tryptophan (M00023)
  Pantothenate biosynthesis, valine/L-aspartate => pantothenate (M00119)
  Threonine biosynthesis, aspartate => homoserine => threonine (M00018)
  Leucine biosynthesis, 2-oxoisovalerate => 2-oxoisocaproate (M00432)
  Heme biosynthesis, archaea, siroheme => heme (M00847)
  dTDP-L-Rha biosynthesis, Glc-1P => dTDP-L-Rha (M00793)

Related pathways:
  Glycolysis / Gluconeogenesis; Citrate cycle (TCA cycle); Pentose phosphate pathway; Ascorbate and aldarate metabolism; Arginine biosynthesis; Purine metabolism; Alanine, aspartate and glutamate metabolism; Glycine, serine and threonine metabolism; Monobactam biosynthesis; Cysteine and methionine metabolism; Valine, leucine and isoleucine degradation; Valine, leucine and isoleucine biosynthesis; Lysine biosynthesis; Carbapenem biosynthesis; Histidine metabolism; Tryptophan metabolism; Phenylalanine, tyrosine and tryptophan biosynthesis; Novobiocin biosynthesis; Cyanoamino acid metabolism; Starch and sucrose metabolism; Streptomycin biosynthesis; Polyketide sugar unit biosynthesis; Acarbose and validamycin biosynthesis; Glycerophospholipid metabolism; Glyoxylate and dicarboxylate metabolism; Butanoate metabolism; Riboflavin metabolism; Pantothenate and CoA biosynthesis; Porphyrin metabolism; Terpenoid backbone biosynthesis; Biosynthesis of various plant secondary metabolites
